Heavy Metal Tolerance in an organism or community that the file does not name
Subsystem of SRR9274838.asm1 (Gibbons-Lab/2021_microbiome_course_data), a genome-scale metabolic model of an organism or community that the file does not name. It holds 4 reactions and 1 gene.
The model file names no subsystems; reactions are grouped by the subsystem or pathway that their identifiers have in BiGG, VMH, KEGG or MetaCyc, so a group may be only a fragment of its pathway.

- Cadmium [cytosol] + H+ [periplasm] -> Cadmium [extracellular space] + H+ [cytosol]. Cadmium  Cd2  transport out via proton antiport  cytosolexternal, encoded by k141_0_23.
- Cadmium [periplasm] + H+ [periplasm] -> Cadmium [extracellular space] + H+ [cytosol]. Cadmium  Cd2  transport out via proton antiport  periplasmexternal, encoded by k141_0_23.
- H+ [periplasm] + Zinc [cytosol] -> H+ [cytosol] + Zinc [extracellular space]. Zinc  Zn2  transport out via proton antiport  cytosolexternal, encoded by k141_0_23.
- H+ [periplasm] + Zinc [periplasm] -> H+ [cytosol] + Zinc [extracellular space]. Zinc  Zn2  transport out via proton antiport  periplasmexternal, encoded by k141_0_23.